model_updatedBiggDatabase (BioSystemsUM/bit-analysis): Reactions with no subsystem (part 4 of 6)
Organism: an organism or community that the file does not name
791 reactions and 309 genes.

380. 5fthf c+h c→h2o c+methf c (FOMETRi__cytop), EC 2.1.2.10
   h c H+ + 5fthf c 5-Formyltetrahydrofolate -> h2o c H2O H2O + methf c 5,10-Methenyltetrahydrofolate  (cytosol)
   Genes: WP_014621995

381. h2o c+methf c→5fthf c+h c (THFAT__cytop), EC 2.1.2.10
   h2o c H2O H2O + methf c 5,10-Methenyltetrahydrofolate -> h c H+ + 5fthf c 5-Formyltetrahydrofolate  (cytosol)
   Genes: WP_014621428 or WP_014621426

382. h c+nadh c+o2 c→h2o2 c+nad c (NOX__cytop), EC 1.6.3.1, 1.6.3.3
   h c H+ + nadh c Nicotinamide adenine dinucleotide - reduced + o2 c O2 O2 -> h2o2 c Hydrogen peroxide + nad c Nicotinamide adenine dinucleotide  (cytosol)
   Genes: WP_011681305

383. 2ommbl c+2.0atp c+3.0h2o c+nad c→2omhmbl c+2.0adp c+3.0h c+nadh c+2.0pi c (OMMBLHX3__cytop)
   2ommbl c 2-Octaprenyl-3-methyl-6-methoxy- 1,4-benzoquinol + nad c Nicotinamide adenine dinucleotide + 2 atp c ATP C10H12N5O13P3 + 3 h2o c H2O H2O -> 2 pi c Phosphate + 2 adp c ADP C10H12N5O10P2 + 3 h c H+ + nadh c Nicotinamide adenine dinucleotide - reduced + 2omhmbl c 2-Octaprenyl-3-methyl-5-hydroxy-6-methoxy-1,4-benzoquinol  (cytosol)

384. dhmpt c+h c+nadph c→nadp c+thmnp c (DHMPTR__cytop)
   h c H+ + nadph c Nicotinamide adenine dinucleotide phosphate - reduced + dhmpt c Dihydromonapterin -> thmnp c Tetrahydromonapterin + nadp c Nicotinamide adenine dinucleotide phosphate  (cytosol)
   Genes: WP_002949780

385. dhptdn c+3.0h c+nadh c⇌nad c+thptdn c (DHPTDNRN__cytop), EC 1.5.1.34
   3 h c H+ + nadh c Nicotinamide adenine dinucleotide - reduced + dhptdn c 6,7-Dihydropteridine -> nad c Nicotinamide adenine dinucleotide + thptdn c 5,6,7,8-tetrahydropteridine  (cytosol)
   Genes: WP_014608498 Closed in the default model.

386. h2o c+nad c+sucsal c→2.0h c+nadh c+succ c (SSALx__cytop), EC 1.2.1.24, 1.2.1.16
   sucsal c Succinic semialdehyde + nad c Nicotinamide adenine dinucleotide + h2o c H2O H2O -> 2 h c H+ + nadh c Nicotinamide adenine dinucleotide - reduced + succ c Succinate  (cytosol)
   Genes: WP_002951091

387. 3mop c+h c→co2 c+2mbald c (3MOPDC__cytop), EC 4.1.1.72
   h c H+ + 3mop c (S)-3-Methyl-2-oxopentanoate -> 2mbald c 2 methylbutyraldehyde C5H10O + co2 c CO2 CO2  (cytosol)

388. h c+nh3 c⇌nh4 c (NH3c__cytop)
   h c H+ + nh3 c Ammonia <-> nh4 c Ammonium  (cytosol)

389. atp c+nh4 c+utp c→adp c+ctp c+2.0h c+pi c (CTPS1__cytop), EC 6.3.4.2
   utp c UTP C9H11N2O15P3 + atp c ATP C10H12N5O13P3 + nh4 c Ammonium -> pi c Phosphate + adp c ADP C10H12N5O10P2 + 2 h c H+ + ctp c CTP C9H12N3O14P3  (cytosol)
   Genes: WP_002949230

390. atp c+cdp c⇌adp c+ctp c (NDPK3__cytop), EC 2.7.4.6
   cdp c CDP C9H12N3O11P2 + atp c ATP C10H12N5O13P3 <-> adp c ADP C10H12N5O10P2 + ctp c CTP C9H12N3O14P3  (cytosol)
   Genes: WP_002952136 or WP_002947909 or WP_014621699

391. ctp c+h2o c→cmp c+h c+ppi c (NTPP4__cytop), EC 3.6.1.8, 3.6.1.9, 3.6.1.65
   ctp c CTP C9H12N3O14P3 + h2o c H2O H2O -> h c H+ + cmp c CMP C9H12N3O8P + ppi c Diphosphate  (cytosol)
   Genes: WP_014621389

392. cmp c+h2o c→csn c+r5p c (CMPN__cytop), EC 3.2.2.10
   cmp c CMP C9H12N3O8P + h2o c H2O H2O -> r5p c Alpha-D-Ribose 5-phosphate + csn c Cytosine  (cytosol)

393. r5p c+ura c→h2o c+psd5p c (YUMPS_copy1__cytop)
   r5p c Alpha-D-Ribose 5-phosphate + ura c Uracil -> psd5p c Pseudouridine 5 phosphate C9H11N2O9P + h2o c H2O H2O  (cytosol)
   Genes: WP_014621836 or WP_024704178 or WP_014608092 or WP_014621572 or WP_014607869 or WP_014607922 or WP_014621261 or WP_014621807

394. r5p c+ura c⇌h2o c+psd5p c (YUMPS_copy2__cytop)
   r5p c Alpha-D-Ribose 5-phosphate + ura c Uracil <-> psd5p c Pseudouridine 5 phosphate C9H11N2O9P + h2o c H2O H2O  (cytosol)
   Genes: WP_014621836 or WP_024704178 or WP_014608092 or WP_014621572 or WP_014607869 or WP_014607922 or WP_014621261 or WP_014621807

395. atp c+r5p c⇌amp c+h c+prpp c (PRPPS__cytop), EC 2.7.6.1
   r5p c Alpha-D-Ribose 5-phosphate + atp c ATP C10H12N5O13P3 <-> amp c AMP C10H12N5O7P + h c H+ + prpp c 5-Phospho-alpha-D-ribose 1-diphosphate  (cytosol)
   Genes: WP_002948994 or WP_002951446

396. accoa c+h c+malacp c→co2 c+coa c+aaacp c (kaasIII__cytop)
   accoa c Acetyl-CoA + h c H+ + malacp_c_Malonyl acyl carrier protein -> aaacp c Acetoacetyl acyl carrier protein + co2 c CO2 CO2 + coa c Coenzyme A  (cytosol)

397. h c+nadph c+aaacp c→nadp c+3hbacp c (HBUR1__cytop)
   h c H+ + nadph c Nicotinamide adenine dinucleotide phosphate - reduced + aaacp c Acetoacetyl acyl carrier protein -> nadp c Nicotinamide adenine dinucleotide phosphate + 3hbacp c 3R 3 Hydroxybutanoyl acyl carrier protein  (cytosol)
   Genes: WP_002949780

398. 3hbacp c→h2o c+2beacp c (HBUHL1__cytop)
   3hbacp c 3R 3 Hydroxybutanoyl acyl carrier protein -> 2beacp c But 2 enoyl acyl carrier protein + h2o c H2O H2O  (cytosol)
   Genes: WP_002885470

399. coa c+nad c+pyr c→accoa c+co2 c+nadh c (PDH__cytop), EC 1.2.4.1, 1.2.1.51, 1.8.1.4, 2.3.1.12
   nad c Nicotinamide adenine dinucleotide + pyr c Pyruvate + coa c Coenzyme A -> accoa c Acetyl-CoA + nadh c Nicotinamide adenine dinucleotide - reduced + co2 c CO2 CO2  (cytosol)

400. accoa c+atp c+hco3 c→adp c+h c+malcoa c+pi c (ACCOAC__cytop), EC 6.4.1.2
   accoa c Acetyl-CoA + atp c ATP C10H12N5O13P3 + hco3 c Bicarbonate -> pi c Phosphate + adp c ADP C10H12N5O10P2 + h c H+ + malcoa c Malonyl CoA C24H33N7O19P3S  (cytosol)

401. 3ocddec5eACP c+h c+nadph c→3hcddec5eACP c+nadp c (3OAR121__cytop), EC 1.1.1.100
   h c H+ + nadph c Nicotinamide adenine dinucleotide phosphate - reduced + 3ocddec5eACP c 3-oxo-cis-dodec-5-enoyl-[acyl-carrier protein] -> nadp c Nicotinamide adenine dinucleotide phosphate + 3hcddec5eACP c (R)-3-hydroxy-cis-dodec-5-enoyl-[acyl-carrier protein]  (cytosol)
   Genes: WP_014621399 or WP_002949780

402. 3hcddec5eACP c→h2o c+t3c5ddeceACP c (3HAD121__cytop), EC 4.2.1.61
   3hcddec5eACP c (R)-3-hydroxy-cis-dodec-5-enoyl-[acyl-carrier protein] -> t3c5ddeceACP c Trans-3-cis-5-dodecenoyl-[acyl-carrier protein] + h2o c H2O H2O  (cytosol)
   Genes: WP_002885470

403. h c+nadph c+ribflv c→nadp c+ribflvRD c (FLVR_1__cytop), EC 1.5.1.30, 1.5.1.41
   h c H+ + nadph c Nicotinamide adenine dinucleotide phosphate - reduced + ribflv c Riboflavin C17H20N4O6 -> nadp c Nicotinamide adenine dinucleotide phosphate + ribflvRD c Reduced riboflavin C17H22N4O6  (cytosol)
   Genes: WP_011681198

404. 26dap M c+h c→co2 c+lys L c (DAPDC__cytop), EC 4.1.1.20
   h c H+ + 26dap M c Meso-2,6-Diaminoheptanedioate -> co2 c CO2 CO2 + lys L c L-Lysine  (cytosol)
   Genes: WP_014621132

405. atp c+lys L c+trnalys c→amp c+lystrna c+ppi c (LYSTRS__cytop), EC 6.1.1.6
   trnalys c TRNA(Lys) + lys L c L-Lysine + atp c ATP C10H12N5O13P3 -> amp c AMP C10H12N5O7P + ppi c Diphosphate + lystrna c L-Lysine-tRNA (Lys)  (cytosol)
   Genes: WP_011680974 or WP_011681059

406. lystrna c+0.01pg LLA c→trnalys c+0.01lyspg LLA c (LPGS_LLA__cytop)
   lystrna c L-Lysine-tRNA (Lys) + 0.01 pg LLA c Phospatidylglycerol Lactis specific -> trnalys c TRNA(Lys) + 0.01 lyspg LLA c 1 lysyl phosphatidyl glycerol lactis specific  (cytosol)

407. atp c+lys L c+uamag c→adp c+2.0h c+pi c+uAgl c (UAAGLS1_1__cytop)
   lys L c L-Lysine + atp c ATP C10H12N5O13P3 + uamag c UDP-N-acetylmuramoyl-L-alanyl-D-glutamate -> pi c Phosphate + adp c ADP C10H12N5O10P2 + 2 h c H+ + uAgl c UDP-N-acetylmuramoyl-L-alanyl-D-glutamyl-L-lysine  (cytosol)
   Genes: WP_014621170 or WP_023909743

408. actACP c+11.0h c+3.0malACP c+8.0nadph c→3.0ACP c+3.0co2 c+dcaACP c+4.0h2o c+8.0nadp c (C100SN__cytop)
   actACP c Acetoacetyl-ACP + 11 h c H+ + 8 nadph c Nicotinamide adenine dinucleotide phosphate - reduced + 3 malACP c Malonyl-[acyl-carrier protein] -> 3 co2 c CO2 CO2 + 3 ACP c Acyl carrier protein + 8 nadp c Nicotinamide adenine dinucleotide phosphate + dcaACP c Decanoyl-ACP (n-C10:0ACP) + 4 h2o c H2O H2O  (cytosol)

409. dcaACP c+glyc c+2.0palmACP c+2.0udpg c→3.0ACP c+2.0h c+2.0udp c+TM GL1 c (TM_GL1__cytop)
   glyc c Glycerol + 2 udpg c UDPglucose + dcaACP c Decanoyl-ACP (n-C10:0ACP) + 2 palmACP c Palmitoyl-ACP (n-C16:0ACP) -> 2 h c H+ + 3 ACP c Acyl carrier protein + TM GL1 c Thermotoga maritima glycolipid 1 + 2 udp c UDP C9H11N2O12P2  (cytosol)

410. h c+hexACP c+malACP c→3ooctACP c+ACP c+co2 c (3OAS80__cytop), EC 2.3.1.86
   h c H+ + malACP c Malonyl-[acyl-carrier protein] + hexACP c Hexanoyl-ACP (n-C6:0ACP) -> co2 c CO2 CO2 + ACP c Acyl carrier protein + 3ooctACP c 3-Oxooctanoyl-[acyl-carrier protein]  (cytosol)
   Genes: WP_011680782

411. mal L c+nad c⇌h c+nadh c+oaa c (MDH__cytop), EC 1.1.1.299, 1.1.1.37
   nad c Nicotinamide adenine dinucleotide + mal L c L-Malate <-> h c H+ + nadh c Nicotinamide adenine dinucleotide - reduced + oaa c Oxaloacetate  (cytosol)
   Genes: WP_014621369 or WP_014621732

412. h c+oxalcoa c→co2 c+forcoa c (OXCDC__cytop), EC 4.1.1.8
   h c H+ + oxalcoa c Oxalyl-CoA -> co2 c CO2 CO2 + forcoa c Formyl-CoA(4-)  (cytosol)
   Genes: WP_014622011 or WP_002950643

413. 2.0h c+malACP c+nadph c+ocdcaACP c→ACP c+co2 c+h2o c+nadp c+aracheACP c (FASC201ACP__cytop)
   2 h c H+ + nadph c Nicotinamide adenine dinucleotide phosphate - reduced + malACP c Malonyl-[acyl-carrier protein] + ocdcaACP c Octadecanoyl-ACP (n-C18:0ACP) -> co2 c CO2 CO2 + ACP c Acyl carrier protein + nadp c Nicotinamide adenine dinucleotide phosphate + aracheACP c Cis-eicosa-11-enoyl-[acyl-carrier protein] (n-C20:1) + h2o c H2O H2O  (cytosol)

414. gmeACP c+h c+malACP c→ACP c+co2 c+opmeACP c (OPMEACPS__cytop)
   h c H+ + malACP c Malonyl-[acyl-carrier protein] + gmeACP c Glutaryl-[acyl-carrier protein] methyl ester -> co2 c CO2 CO2 + ACP c Acyl carrier protein + opmeACP c 3-Oxo-pimeloyl-[acyl-carrier protein] methyl ester  (cytosol)
   Genes: WP_011680782

415. glyald c+h c+nadh c⇌glyc c+nad c (ALCD19__cytop), EC 1.1.1.72, 1.1.1.21
   h c H+ + nadh c Nicotinamide adenine dinucleotide - reduced + glyald c D-Glyceraldehyde <-> glyc c Glycerol + nad c Nicotinamide adenine dinucleotide  (cytosol)
   Genes: WP_011681096

416. 0.02pg LLA c⇌glyc c+0.01clpn LLA c (CLPNS_LLA__cytop)
   0.02 pg LLA c Phospatidylglycerol Lactis specific <-> glyc c Glycerol + 0.01 clpn LLA c Cardiolipin lactis specific  (cytosol)
   Genes: WP_197535125

417. 3pg c+nad c→3php c+h c+nadh c (PGCD__cytop), EC 1.1.1.95
   nad c Nicotinamide adenine dinucleotide + 3pg c 3-Phospho-D-glycerate -> h c H+ + nadh c Nicotinamide adenine dinucleotide - reduced + 3php c 3-Phosphohydroxypyruvate  (cytosol)
   Genes: WP_014621846

418. cdec3eACP c+h c+malACP c→3ocddec5eACP c+ACP c+co2 c (3OAS121__cytop), EC 2.3.1.41
   h c H+ + malACP c Malonyl-[acyl-carrier protein] + cdec3eACP c Cis-dec-3-enoyl-[acyl-carrier protein] (n-C10:1) -> co2 c CO2 CO2 + ACP c Acyl carrier protein + 3ocddec5eACP c 3-oxo-cis-dodec-5-enoyl-[acyl-carrier protein]  (cytosol)
   Genes: WP_011680782

419. 2.0h c+mlthf c+nadph c→5mthf c+nadp c (MTHFR3__cytop), EC 1.5.1.20
   2 h c H+ + nadph c Nicotinamide adenine dinucleotide phosphate - reduced + mlthf c 5,10-Methylenetetrahydrofolate -> nadp c Nicotinamide adenine dinucleotide phosphate + 5mthf c 5-Methyltetrahydrofolate  (cytosol)
   Genes: WP_014621437

420. ddcaACP c+2.0h c+malACP c+nadph c→ACP c+co2 c+h2o c+nadp c+tdeACP c (FASC141ACP__cytop)
   2 h c H+ + nadph c Nicotinamide adenine dinucleotide phosphate - reduced + malACP c Malonyl-[acyl-carrier protein] + ddcaACP c Dodecanoyl-ACP (n-C12:0ACP) -> co2 c CO2 CO2 + ACP c Acyl carrier protein + nadp c Nicotinamide adenine dinucleotide phosphate + tdeACP c Cis-tetradec-7-enoyl-[acyl-carrier protein] (n-C14:1) + h2o c H2O H2O  (cytosol)

421. h c+malACP c+tdeACP c→3ocpalm9eACP c+ACP c+co2 c (3OAS161__cytop), EC 2.3.1.41
   h c H+ + malACP c Malonyl-[acyl-carrier protein] + tdeACP c Cis-tetradec-7-enoyl-[acyl-carrier protein] (n-C14:1) -> 3ocpalm9eACP c 3-oxo-cis-palm-9-eoyl-[acyl-carrier protein] + co2 c CO2 CO2 + ACP c Acyl carrier protein  (cytosol)
   Genes: WP_011680782

422. h c+pi c+tdeACP c→ACP c+ttdceap c (ACPPAT141__cytop)
   pi c Phosphate + h c H+ + tdeACP c Cis-tetradec-7-enoyl-[acyl-carrier protein] (n-C14:1) -> ACP c Acyl carrier protein + ttdceap c Tetradecanoyl-phosphate (n-C14:1)  (cytosol)

423. glyc3p c+ttdceap c→1tdec7eg3p c+h c+pi c (APG3PAT141__cytop)
   glyc3p c Glycerol 3-phosphate + ttdceap c Tetradecanoyl-phosphate (n-C14:1) -> pi c Phosphate + h c H+ + 1tdec7eg3p c 1-tetradec-7-enoyl-sn-glycerol 3-phosphate  (cytosol)
   Genes: WP_002950167

424. h c+nadph c+s c→h2s c+nadp c (SULFDH__cytop), EC 1.8.1.18
   h c H+ + nadph c Nicotinamide adenine dinucleotide phosphate - reduced + s c Sulfur -> nadp c Nicotinamide adenine dinucleotide phosphate + h2s c Hydrogen sulfide  (cytosol)

425. h2s c+2.0o2 c→2.0h c+so4 c (H2SO__cytop)
   h2s c Hydrogen sulfide + 2 o2 c O2 O2 -> 2 h c H+ + so4 c Sulfate  (cytosol)

426. h c+nadh c+pacald c⇌nad c+pea c (AALDH__cytop)
   h c H+ + nadh c Nicotinamide adenine dinucleotide - reduced + pacald c Phenylacetaldehyde <-> pea c Phenylethyl alcohol + nad c Nicotinamide adenine dinucleotide  (cytosol)
   Genes: WP_011681096

427. 4abutn c+h2o c+nad c→4abut c+2.0h c+nadh c (ABUTD__cytop), EC 1.2.1.3, 1.2.1.19
   nad c Nicotinamide adenine dinucleotide + 4abutn c 4-Aminobutanal + h2o c H2O H2O -> 4abut c 4-Aminobutanoate + 2 h c H+ + nadh c Nicotinamide adenine dinucleotide - reduced  (cytosol)
   Genes: WP_002951091

428. dad 2 c+h c+h2o c→din c+nh4 c (DADA__cytop), EC 3.5.4.4
   h c H+ + dad 2 c Deoxyadenosine + h2o c H2O H2O -> din c Deoxyinosine + nh4 c Ammonium  (cytosol)
   Genes: WP_011225786

429. atp c+co2 c+nh4 c→adp c+cbp c+2.0h c (CBMKr_copy1__cytop), EC 2.7.2.2
   co2 c CO2 CO2 + atp c ATP C10H12N5O13P3 + nh4 c Ammonium -> adp c ADP C10H12N5O10P2 + 2 h c H+ + cbp c Carbamoyl phosphate  (cytosol)

430. h c+palmACP c+pi c→ACP c+hdcap c (ACPPAT160__cytop)
   pi c Phosphate + h c H+ + palmACP c Palmitoyl-ACP (n-C16:0ACP) -> ACP c Acyl carrier protein + hdcap c Hexadecanoyl-phosphate (n-C16:0)  (cytosol)

431. glyc3p c+hdcap c→1hdecg3p c+h c+pi c (APG3PAT160__cytop)
   glyc3p c Glycerol 3-phosphate + hdcap c Hexadecanoyl-phosphate (n-C16:0) -> pi c Phosphate + h c H+ + 1hdecg3p c 1-hexadecanoyl-sn-glycerol 3-phosphate  (cytosol)
   Genes: WP_002950167

432. h c+butacp c+malacp c→co2 c+3oxhacp c+acp c (MCMAT2__cytop)
   h c H+ + butacp c Butyryl acyl carrier protein + malacp_c_Malonyl acyl carrier protein -> 3oxhacp c 3 Oxohexanoyl acyl carrier protein + co2 c CO2 CO2 + acp c Acyl carrier Protein  (cytosol)
   Genes: WP_011680782

433. h c+orot5p c→co2 c+ump c (OMPDC__cytop), EC 4.1.1.23
   h c H+ + orot5p c Orotidine 5'-phosphate -> co2 c CO2 CO2 + ump c UMP C9H11N2O9P  (cytosol)
   Genes: WP_014621553

434. atp c+ump c⇌adp c+udp c (UMPK__cytop), EC 2.7.4.22, 2.7.4.14, 2.7.4.4
   atp c ATP C10H12N5O13P3 + ump c UMP C9H11N2O9P <-> adp c ADP C10H12N5O10P2 + udp c UDP C9H11N2O12P2  (cytosol)
   Genes: WP_014621653 or WP_002949867

435. trp L c+udpglcur c⇌udp c+trpglcur c (GLCURT__cytop)
   trp L c L-Tryptophan + udpglcur c UDP-D-glucuronate <-> trpglcur c Tryptophanyl-beta-D-glucuronide + udp c UDP C9H11N2O12P2  (cytosol)

436. grxrd c+udp c→dudp c+grxox c+h2o c (RNDR4b__cytop)
   grxrd c Glutaredoxin (reduced) + udp c UDP C9H11N2O12P2 -> dudp c DUDP C9H11N2O11P2 + grxox c Glutaredoxin (oxidized) + h2o c H2O H2O  (cytosol)

437. atp c+udp c⇌adp c+utp c (NDPK2__cytop), EC 2.7.4.6
   udp c UDP C9H11N2O12P2 + atp c ATP C10H12N5O13P3 <-> utp c UTP C9H11N2O15P3 + adp c ADP C10H12N5O10P2  (cytosol)
   Genes: WP_002952136 or WP_002947909

438. atp c+gln L c+h2o c+utp c→adp c+ctp c+glu L c+2.0h c+pi c (CTPS2__cytop), EC 6.3.4.2
   utp c UTP C9H11N2O15P3 + atp c ATP C10H12N5O13P3 + h2o c H2O H2O + gln L c L-Glutamine -> pi c Phosphate + adp c ADP C10H12N5O10P2 + 2 h c H+ + glu L c L-Glutamate + ctp c CTP C9H12N3O14P3  (cytosol)
   Genes: WP_002949230

439. 0.66atp c+0.2ctp c+0.32gtp c+0.4h2o c+0.22utp c→0.4adp c+0.4h c+0.4pi c+ppi c+0.01RNA LLA c (RNAS_LLA__cytop)
   0.22 utp c UTP C9H11N2O15P3 + 0.2 ctp c CTP C9H12N3O14P3 + 0.66 atp c ATP C10H12N5O13P3 + 0.4 h2o c H2O H2O + 0.32 gtp c GTP C10H12N5O14P3 -> 0.4 pi c Phosphate + 0.4 adp c ADP C10H12N5O10P2 + 0.4 h c H+ + 0.01 RNA LLA c RNA biosynthesis lactis + ppi c Diphosphate  (cytosol)

440. h c+h2o c+al26da c→26dap LL c+ac c (ADPDS__cytop)
   h c H+ + al26da c N6 Acetyl LL 2 6 diaminoheptanedioate + h2o c H2O H2O -> ac c Acetate + 26dap LL c LL-2,6-Diaminoheptanedioate  (cytosol)
   Genes: WP_014621327 or WP_011681671

441. h c+malACP c+palmACP c→3ooctdACP c+ACP c+co2 c (3OAS180__cytop), EC 2.3.1.41
   h c H+ + malACP c Malonyl-[acyl-carrier protein] + palmACP c Palmitoyl-ACP (n-C16:0ACP) -> 3ooctdACP c 3-Oxooctadecanoyl-[acyl-carrier protein] + co2 c CO2 CO2 + ACP c Acyl carrier protein  (cytosol)
   Genes: WP_011680782

442. h c+msa c+nadph c→3hpp c+nadp c (MSAR__cytop), EC 1.1.1.298
   h c H+ + nadph c Nicotinamide adenine dinucleotide phosphate - reduced + msa c Malonate semialdehyde -> 3hpp c 3-Hydroxypropanoate + nadp c Nicotinamide adenine dinucleotide phosphate  (cytosol)
   Genes: WP_014621399

443. 23ddhb c+nad c⇌23dhb c+h c+nadh c (DHBD__cytop), EC 1.3.1.28
   nad c Nicotinamide adenine dinucleotide + 23ddhb c 2,3-Dihydro-2,3-dihydroxybenzoate <-> h c H+ + nadh c Nicotinamide adenine dinucleotide - reduced + 23dhb c 2,3-Dihydroxybenzoate  (cytosol)
   Genes: WP_002949780

444. accoa c+h c+malACP c→actACP c+co2 c+coa c (KAS15__cytop), EC 2.3.1.180
   accoa c Acetyl-CoA + h c H+ + malACP c Malonyl-[acyl-carrier protein] -> actACP c Acetoacetyl-ACP + co2 c CO2 CO2 + coa c Coenzyme A  (cytosol)
   Genes: WP_002949773

445. atp c+coa c+ctbt c→adp c+ctbtcoa c+pi c (CTBTCAL2__cytop)
   ctbt c Crotonobetaine + atp c ATP C10H12N5O13P3 + coa c Coenzyme A -> ctbtcoa c Crotonobetainyl-CoA + pi c Phosphate + adp c ADP C10H12N5O10P2  (cytosol)
   Genes: WP_011681022

446. bglycogen c+pi c→g1p c (GLCP2__cytop), EC 2.4.1.1
   pi c Phosphate + bglycogen c Branching glycogen -> g1p c D-Glucose 1-phosphate  (cytosol)
   Genes: WP_014621576

447. adn c+pi c⇌ade c+r1p c (PUNP1__cytop), EC 2.4.2.1
   pi c Phosphate + adn c Adenosine <-> ade c Adenine + r1p c Alpha-D-Ribose 1-phosphate  (cytosol)
   Genes: WP_014621642 or WP_011681179

448. ade c+prpp c→amp c+ppi c (ADPT__cytop), EC 2.4.2.7, 2.4.2.8
   ade c Adenine + prpp c 5-Phospho-alpha-D-ribose 1-diphosphate -> amp c AMP C10H12N5O7P + ppi c Diphosphate  (cytosol)
   Genes: WP_002947203

449. r1p c⇌r5p c (PPM__cytop), EC 5.4.2.7, 5.4.2.2
   r1p c Alpha-D-Ribose 1-phosphate <-> r5p c Alpha-D-Ribose 5-phosphate  (cytosol)
   Genes: WP_014727445

450. r5p c⇌ru5p D c (RPI__cytop), EC 5.3.1.6
   r5p c Alpha-D-Ribose 5-phosphate <-> ru5p D c D-Ribulose 5-phosphate  (cytosol)
   Genes: WP_002950867

451. ru5p D c⇌xu5p D c (RPE__cytop), EC 5.1.3.1
   ru5p D c D-Ribulose 5-phosphate <-> xu5p D c D-Xylulose 5-phosphate  (cytosol)
   Genes: WP_002946609

452. pep c+skm5p c⇌3psme c+pi c (PSCVT__cytop), EC 2.5.1.19
   skm5p c Shikimate 5-phosphate + pep c Phosphoenolpyruvate <-> pi c Phosphate + 3psme c 5-O-(1-Carboxyvinyl)-3-phosphoshikimate  (cytosol)
   Genes: WP_014621370

453. 3psme c→chor c+pi c (CHORS__cytop), EC 4.2.3.5
   3psme c 5-O-(1-Carboxyvinyl)-3-phosphoshikimate -> pi c Phosphate + chor c Chorismate  (cytosol)
   Genes: WP_011225712

454. chor c+gln L c→4adcho c+glu L c (ADCS__cytop), EC 2.6.1.85
   chor c Chorismate + gln L c L-Glutamine -> 4adcho c 4-amino-4-deoxychorismate + glu L c L-Glutamate  (cytosol)

455. 4adcho c→4abz c+h c+pyr c (ADCL__cytop), EC 4.1.3.38
   4adcho c 4-amino-4-deoxychorismate -> h c H+ + 4abz c 4-Aminobenzoate + pyr c Pyruvate  (cytosol)

456. 4abz c+2ahhmd c→dhpt c+ppi c (FOLD3__cytop), EC 2.5.1.15
   4abz c 4-Aminobenzoate + 2ahhmd c 2 Amino 4 hydroxy 6 hydroxymethyl 7 8 dihydropteridine diphosphate C7H8N5O8P2 -> dhpt c Dihydropteroate + ppi c Diphosphate  (cytosol)
   Genes: WP_002953386

457. atp c+dhpt c+glu L c→adp c+dhf c+h c+pi c (DHFS__cytop), EC 6.3.2.17, 6.3.2.12
   dhpt c Dihydropteroate + glu L c L-Glutamate + atp c ATP C10H12N5O13P3 -> pi c Phosphate + adp c ADP C10H12N5O10P2 + h c H+ + dhf c 7,8-Dihydrofolate  (cytosol)
   Genes: WP_014621855 or WP_014608016

458. 3mop c+h c+nadh c⇌nad c+2h3mp c (2H3MPDH__cytop)
   h c H+ + nadh c Nicotinamide adenine dinucleotide - reduced + 3mop c (S)-3-Methyl-2-oxopentanoate <-> nad c Nicotinamide adenine dinucleotide + 2h3mp c 2 hydroxy 3 methyl pentanoate  (cytosol)
   Genes: WP_014621038

459. 3c2hmp c+nad c→3c4mop c+h c+nadh c (IPMD__cytop), EC 1.1.1.85
   3c2hmp c 3-Carboxy-2-hydroxy-4-methylpentanoate + nad c Nicotinamide adenine dinucleotide -> h c H+ + nadh c Nicotinamide adenine dinucleotide - reduced + 3c4mop c 3-Carboxy-4-methyl-2-oxopentanoate  (cytosol)
   Genes: WP_014621727 or WP_011681247

460. 3sala c+akg c+h c⇌glu L c+3snpyr c (3SALATAi__cytop), EC 2.6.1.1
   akg c 2-Oxoglutarate + h c H+ + 3sala c 3-Sulfino-L-alanine <-> 3snpyr c 3-Sulfinopyruvate + glu L c L-Glutamate  (cytosol)
   Genes: WP_011680586 or WP_014621227 or WP_014621460 or WP_011226456 or WP_011680761 or WP_014621827

461. akg c+phe L c⇌glu L c+phpyr c (PHETA1_copy1__cytop), EC 2.6.1.57, 2.6.1.5, 2.6.1.1, 2.6.1.9
   akg c 2-Oxoglutarate + phe L c L-Phenylalanine <-> phpyr c Phenylpyruvate + glu L c L-Glutamate  (cytosol)
   Genes: WP_011680586 or WP_014621227 or WP_014621460 or WP_011226456 or WP_011680761 or WP_014621827

462. akg c+4hglu c⇌glu L c+4h2oxg c (ASPTA2__cytop)
   akg c 2-Oxoglutarate + 4hglu c 4-Hydroxy-L-glutamate <-> glu L c L-Glutamate + 4h2oxg c D 4 Hydroxy 2 oxoglutarate  (cytosol)
   Genes: WP_011680586 or WP_014621227 or WP_014621460 or WP_011226456 or WP_011680761 or WP_014621827

463. glu D c⇌glu L c (GLUR__cytop), EC 5.1.1.3
   glu D c D-Glutamate <-> glu L c L-Glutamate  (cytosol)
   Genes: WP_002949483

464. akg c+leu L c⇌4mop c+glu L c (LEUTA__cytop), EC 2.6.1.6, 2.6.1.42, 2.6.1.67
   akg c 2-Oxoglutarate + leu L c L-Leucine <-> glu L c L-Glutamate + 4mop c 4-Methyl-2-oxopentanoate  (cytosol)
   Genes: WP_014621339

465. 4mop c+trp L c⇌leu L c+indpyr c (aratry1__cytop)
   trp L c L-Tryptophan + 4mop c 4-Methyl-2-oxopentanoate <-> indpyr c Indolepyruvate C11H8NO3 + leu L c L-Leucine  (cytosol)
   Genes: WP_011680586 or WP_014621227 or WP_014621460 or WP_011226456 or WP_011680761

466. phe L c+indpyr c⇌phpyr c+trp L c (araphe3__cytop)
   indpyr c Indolepyruvate C11H8NO3 + phe L c L-Phenylalanine <-> phpyr c Phenylpyruvate + trp L c L-Tryptophan  (cytosol)
   Genes: WP_011680586 or WP_014621227 or WP_014621460 or WP_011226456 or WP_011680761

467. o2 c+phpyr c→h c+oxa c+bzal c (PHPYROX__cytop)
   phpyr c Phenylpyruvate + o2 c O2 O2 -> oxa c Oxalate + h c H+ + bzal c Benzaldehyde  (cytosol)

468. h c+mthgxl c+nadph c→lald L c+nadp c (LALDO3__cytop), EC 1.1.1.283, 1.2.1.49
   mthgxl c Methylglyoxal + h c H+ + nadph c Nicotinamide adenine dinucleotide phosphate - reduced -> nadp c Nicotinamide adenine dinucleotide phosphate + lald L c L-Lactaldehyde  (cytosol)

469. h2o c+lald L c+nad c→2.0h c+lac L c+nadh c (LCADi__cytop), EC 1.2.1.22
   nad c Nicotinamide adenine dinucleotide + lald L c L-Lactaldehyde + h2o c H2O H2O -> 2 h c H+ + nadh c Nicotinamide adenine dinucleotide - reduced + lac L c L-Lactate  (cytosol)

470. h c+decacp c+malacp c→co2 c+3oxddacp c+acp c (MCMAT5__cytop)
   h c H+ + malacp_c_Malonyl acyl carrier protein + decacp c Decanoyl acyl carrier protein -> co2 c CO2 CO2 + 3oxddacp c 3 Oxododecanoyl acyl carrier protein + acp c Acyl carrier Protein  (cytosol)
   Genes: WP_011680782

471. adp c+h c+pep c→atp c+pyr c (PYK__cytop), EC 2.7.1.40
   adp c ADP C10H12N5O10P2 + h c H+ + pep c Phosphoenolpyruvate -> pyr c Pyruvate + atp c ATP C10H12N5O13P3  (cytosol)
   Genes: WP_014621699

472. h2o c+pyr c+q8 c→ac c+co2 c+q8h2 c (POX__cytop)
   pyr c Pyruvate + q8 c Ubiquinone-8 + h2o c H2O H2O -> ac c Acetate + co2 c CO2 CO2 + q8h2 c Ubiquinol-8  (cytosol)
   Genes: WP_014622011 or WP_002950643

473. atp c+hco3 c+pyr c→adp c+h c+oaa c+pi c (PC__cytop), EC 6.4.1.1
   pyr c Pyruvate + atp c ATP C10H12N5O13P3 + hco3 c Bicarbonate -> pi c Phosphate + adp c ADP C10H12N5O10P2 + h c H+ + oaa c Oxaloacetate  (cytosol)

474. h c+lald D c+nadh c⇌12ppd R c+nad c (LCARR__cytop), EC 1.1.1.77
   h c H+ + nadh c Nicotinamide adenine dinucleotide - reduced + lald D c D-Lactaldehyde <-> nad c Nicotinamide adenine dinucleotide + 12ppd R c (R)-Propane-1,2-diol  (cytosol)

475. 2omph c+2.0atp c+3.0h2o c+nad c→2ombzl c+2.0adp c+3.0h c+nadh c+2.0pi c (OMPHHX3__cytop)
   2omph c 2-Octaprenyl-6-methoxyphenol + nad c Nicotinamide adenine dinucleotide + 2 atp c ATP C10H12N5O13P3 + 3 h2o c H2O H2O -> 2 pi c Phosphate + 2 adp c ADP C10H12N5O10P2 + 2ombzl c 2-Octaprenyl-6-methoxy-1,4-benzoquinol + 3 h c H+ + nadh c Nicotinamide adenine dinucleotide - reduced  (cytosol)

476. air c+co2 c⇌5aizc c+h c (AIRCr__cytop), EC 4.1.1.21
   co2 c CO2 CO2 + air c 5-amino-1-(5-phospho-D-ribosyl)imidazole <-> h c H+ + 5aizc c 5-amino-1-(5-phospho-D-ribosyl)imidazole-4-carboxylate  (cytosol)

477. 5aizc c⇌5caiz c (AIRC3__cytop), EC 5.4.99.18
   5aizc c 5-amino-1-(5-phospho-D-ribosyl)imidazole-4-carboxylate <-> 5caiz c 5-phosphoribosyl-5-carboxyaminoimidazole  (cytosol)
   Genes: WP_002948169

478. 5aizc c+asp L c+atp c→25aics c+adp c+h c+pi c (PRASCSi_copy1__cytop), EC 6.3.2.6
   5aizc c 5-amino-1-(5-phospho-D-ribosyl)imidazole-4-carboxylate + asp L c L-Aspartate + atp c ATP C10H12N5O13P3 -> pi c Phosphate + adp c ADP C10H12N5O10P2 + h c H+ + 25aics c (S)-2-[5-Amino-1-(5-phospho-D-ribosyl)imidazole-4-carboxamido]succinate  (cytosol)
   Genes: WP_011680589

479. h c+pphn c→co2 c+h2o c+phpyr c (PPNDH__cytop), EC 4.2.1.91, 4.2.1.51
   h c H+ + pphn c Prephenate -> phpyr c Phenylpyruvate + co2 c CO2 CO2 + h2o c H2O H2O  (cytosol)
   Genes: WP_014621372

480. 4mop c+phe L c⇌leu L c+phpyr c (araphe1__cytop)
   phe L c L-Phenylalanine + 4mop c 4-Methyl-2-oxopentanoate <-> phpyr c Phenylpyruvate + leu L c L-Leucine  (cytosol)
   Genes: WP_011680586 or WP_014621227 or WP_014621460 or WP_011226456 or WP_011680761

481. atp c+leu L c+trnaleu c→amp c+leutrna c+ppi c (LEUTRS__cytop), EC 6.1.1.4
   leu L c L-Leucine + trnaleu c TRNA(Leu) + atp c ATP C10H12N5O13P3 -> amp c AMP C10H12N5O7P + leutrna c L-Leucyl-tRNA(Leu) + ppi c Diphosphate  (cytosol)
   Genes: WP_014621119

482. cpppg3 c+2.0h c+o2 c→2.0co2 c+2.0h2o c+pppg9 c (CPPPGO__cytop), EC 1.3.3.3
   2 h c H+ + cpppg3 c Coproporphyrinogen III + o2 c O2 O2 -> 2 co2 c CO2 CO2 + 2 h2o c H2O H2O + pppg9 c Protoporphyrinogen IX  (cytosol)
   Genes: WP_014608434

483. nadh c+poaac c→3amac c+h2o c+nad c (POAACR__cytop)
   nadh c Nicotinamide adenine dinucleotide - reduced + poaac c Peroxyaminoacrylate -> 3amac c 3-Aminoacrylate + nad c Nicotinamide adenine dinucleotide + h2o c H2O H2O  (cytosol)
   Genes: WP_002950526

484. h2o c+nad c→amp c+2.0h c+nmn c (NADDP__cytop), EC 3.6.1.9, 3.6.1.22
   nad c Nicotinamide adenine dinucleotide + h2o c H2O H2O -> amp c AMP C10H12N5O7P + nmn c NMN C11H14N2O8P + 2 h c H+  (cytosol)
   Genes: WP_024703971

485. h2o c+nmn c→nh4 c+nicrnt c (NMNDA__cytop), EC 3.5.1.42
   nmn c NMN C11H14N2O8P + h2o c H2O H2O -> nicrnt c Nicotinate D-ribonucleotide + nh4 c Ammonium  (cytosol)

486. asp L c+atp c+nh4 c→amp c+asn L c+h c+ppi c (ASNS2__cytop), EC 6.3.5.4, 6.3.1.1
   asp L c L-Aspartate + atp c ATP C10H12N5O13P3 + nh4 c Ammonium -> amp c AMP C10H12N5O7P + h c H+ + asn L c L-Asparagine + ppi c Diphosphate  (cytosol)
   Genes: WP_011226888

487. asn L c+h2o c→asp L c+nh4 c (ASNN__cytop), EC 3.5.1.38, 3.5.1.1, 3.5.5.4
   asn L c L-Asparagine + h2o c H2O H2O -> asp L c L-Aspartate + nh4 c Ammonium  (cytosol)
   Genes: WP_041829159

488. asp L c+atp c+trnaasp c→amp c+asptrna c+ppi c (ASPTRS__cytop), EC 6.1.1.12, 6.1.1.23
   trnaasp c TRNA(Asp) + asp L c L-Aspartate + atp c ATP C10H12N5O13P3 -> amp c AMP C10H12N5O7P + asptrna c L-Aspartyl-tRNA(Asp) + ppi c Diphosphate  (cytosol)
   Genes: WP_014622056

489. asp L c+atp c+trnaasn c→amp c+ppi c+asptrna asn c (ASPTRS_Asn__cytop), EC 6.1.1.12, 6.1.1.23
   trnaasn c TRNA Asn C10H17O10PR2 + asp L c L-Aspartate + atp c ATP C10H12N5O13P3 -> amp c AMP C10H12N5O7P + ppi c Diphosphate + asptrna asn c L-Aspartyl-tRNA(Asn)  (cytosol)
   Genes: WP_014622056

490. asp L c+gtp c+imp c→dcamp c+gdp c+2.0h c+pi c (ADSS__cytop), EC 6.3.4.4
   imp c IMP C10H11N4O8P + asp L c L-Aspartate + gtp c GTP C10H12N5O14P3 -> pi c Phosphate + gdp c GDP C10H12N5O11P2 + 2 h c H+ + dcamp c N6-(1,2-Dicarboxyethyl)-AMP  (cytosol)
   Genes: WP_011681720

491. dcamp c⇌amp c+fum c (ADSL1r__cytop), EC 4.3.2.2
   dcamp c N6-(1,2-Dicarboxyethyl)-AMP <-> amp c AMP C10H12N5O7P + fum c Fumarate  (cytosol)
   Genes: WP_002948159

492. dhor S c+fum c→orot c+succ c (DHORDfum__cytop), EC 1.3.98.1
   fum c Fumarate + dhor S c (S)-Dihydroorotate -> succ c Succinate + orot c Orotate C5H3N2O4  (cytosol)

493. asn L c+atp c+trnaasn c→amp c+asntrna c+ppi c (ASNTRS__cytop), EC 6.1.1.22
   trnaasn c TRNA Asn C10H17O10PR2 + asn L c L-Asparagine + atp c ATP C10H12N5O13P3 -> amp c AMP C10H12N5O7P + asntrna c L-Asparaginyl-tRNA(Asn) + ppi c Diphosphate  (cytosol)
   Genes: WP_011681059

494. h2o c+nmn c→pi c+rnam c (NMNHYD__cytop), EC 3.1.3.5
   nmn c NMN C11H14N2O8P + h2o c H2O H2O -> pi c Phosphate + rnam c N Ribosylnicotinamide C11H15N2O5  (cytosol)
   Genes: WP_082321149

495. h2o c+nmn c→h c+ncam c+r5p c (NMNN__cytop), EC 3.2.2.14
   nmn c NMN C11H14N2O8P + h2o c H2O H2O -> ncam c Nicotinamide + r5p c Alpha-D-Ribose 5-phosphate + h c H+  (cytosol)

496. h2o c+ncam c→nac c+nh4 c (NNAM__cytop), EC 3.5.1.19
   ncam c Nicotinamide + h2o c H2O H2O -> nac c Nicotinate + nh4 c Ammonium  (cytosol)
   Genes: WP_002946999

497. 4mop c+coa c+nad c→co2 c+nadh c+ivcoa c (OIVD1r__cytop), EC 1.2.1.25
   nad c Nicotinamide adenine dinucleotide + 4mop c 4-Methyl-2-oxopentanoate + coa c Coenzyme A -> nadh c Nicotinamide adenine dinucleotide - reduced + co2 c CO2 CO2 + ivcoa c Isovaleryl-CoA  (cytosol)

498. mal D c+nad c→co2 c+nadh c+pyr c (MALDDH__cytop), EC 1.1.1.83
   nad c Nicotinamide adenine dinucleotide + mal D c D-Malate -> nadh c Nicotinamide adenine dinucleotide - reduced + co2 c CO2 CO2 + pyr c Pyruvate  (cytosol)
   Genes: WP_014621727 or WP_011681247

499. acnam c⇌acmana c+pyr c (ACNML__cytop), EC 4.1.3.3
   acnam c N-Acetylneuraminate <-> acmana c N-Acetyl-D-mannosamine + pyr c Pyruvate  (cytosol)
   Genes: WP_014608458

500. acmana c+atp c→acmanap c+adp c+h c (AMANK__cytop), EC 2.7.1.60
   acmana c N-Acetyl-D-mannosamine + atp c ATP C10H12N5O13P3 -> adp c ADP C10H12N5O10P2 + h c H+ + acmanap c N-Acetyl-D-mannosamine 6-phosphate  (cytosol)
   Genes: WP_011225772

501. 2dh3dgal6p c⇌g3p c+pyr c (DDPGALA__cytop), EC 4.1.2.55, 4.1.2.21
   2dh3dgal6p c 2-Dehydro-3-deoxy-D-galactonate 6-phosphate <-> g3p c Glyceraldehyde 3-phosphate + pyr c Pyruvate  (cytosol)

502. dhor S c+nad c⇌h c+nadh c+orot c (DHORD6__cytop)
   nad c Nicotinamide adenine dinucleotide + dhor S c (S)-Dihydroorotate -> h c H+ + nadh c Nicotinamide adenine dinucleotide - reduced + orot c Orotate C5H3N2O4  (cytosol) Closed in the default model.

503. nad c+pphn c→34hpp c+co2 c+nadh c (PPND__cytop), EC 1.3.1.12
   pphn c Prephenate + nad c Nicotinamide adenine dinucleotide -> nadh c Nicotinamide adenine dinucleotide - reduced + co2 c CO2 CO2 + 34hpp c 3-(4-Hydroxyphenyl)pyruvate  (cytosol)
   Genes: WP_014621368

504. h2o c+histd c+2.0nad c→3.0h c+his L c+2.0nadh c (HISTD__cytop), EC 1.1.1.23
   histd c L-Histidinol + 2 nad c Nicotinamide adenine dinucleotide + h2o c H2O H2O -> 3 h c H+ + 2 nadh c Nicotinamide adenine dinucleotide - reduced + his L c L-Histidine  (cytosol)
   Genes: WP_014621712

505. atp c+his L c+trnahis c→amp c+histrna c+ppi c (HISTRS__cytop), EC 6.1.1.21
   his L c L-Histidine + trnahis c TRNA(His) + atp c ATP C10H12N5O13P3 -> amp c AMP C10H12N5O7P + ppi c Diphosphate + histrna c L-Histidyl-tRNA(His)  (cytosol)
   Genes: WP_011681741

506. 3mob c+coa c+nad c→co2 c+nadh c+ibcoa c (OIVD2__cytop), EC 1.2.1.25
   3mob c 3-Methyl-2-oxobutanoate + nad c Nicotinamide adenine dinucleotide + coa c Coenzyme A -> nadh c Nicotinamide adenine dinucleotide - reduced + ibcoa c Isobutyryl-CoA + co2 c CO2 CO2  (cytosol)

507. akg c+coa c+nad c→co2 c+nadh c+succoa c (AKGDH__cytop), EC 2.3.1.61, 1.2.4.2, 1.2.1.52, 1.8.1.4
   akg c 2-Oxoglutarate + nad c Nicotinamide adenine dinucleotide + coa c Coenzyme A -> nadh c Nicotinamide adenine dinucleotide - reduced + co2 c CO2 CO2 + succoa c Succinyl-CoA  (cytosol)

508. hom L c+succoa c→coa c+suchms c (HSST__cytop), EC 2.3.1.46
   hom L c L-Homoserine + succoa c Succinyl-CoA -> suchms c O-Succinyl-L-homoserine + coa c Coenzyme A  (cytosol)
   Genes: WP_011681256

509. apoACP c+coa c→h c+pap c+acp c (ACPS2__cytop)
   apoACP c Apoprotein [acyl carrier protein] + coa c Coenzyme A -> h c H+ + pap c Adenosine 3',5'-bisphosphate + acp c Acyl carrier Protein  (cytosol)

510. accoa c+hom L c⇌coa c+achms c (HSERTA__cytop), EC 2.3.1.31
   accoa c Acetyl-CoA + hom L c L-Homoserine <-> achms c O Acetyl L homoserine C6H11NO4 + coa c Coenzyme A  (cytosol)
   Genes: WP_011681256

511. h2s c+achms c→ac c+h c+hcys L c (AHSERL2__cytop), EC 2.5.1.49
   achms c O Acetyl L homoserine C6H11NO4 + h2s c Hydrogen sulfide -> ac c Acetate + h c H+ + hcys L c L-Homocysteine  (cytosol)
   Genes: WP_011681066 or WP_002946733 or WP_014621566

512. hcys L c+mhpglu c→met L c+hpglu c (MHPGLUT__cytop), EC 2.1.1.14
   hcys L c L-Homocysteine + mhpglu_c_5 Methyltetrahydropteroyltri L glutamate C25H36N8O12 -> hpglu_c_Tetrahydropteroyltri L glutamate C24H34N8O12 + met L c L-Methionine  (cytosol)
   Genes: WP_014621436

513. atp c+h2o c+met L c→amet c+pi c+ppi c (METAT__cytop), EC 2.5.1.6
   met L c L-Methionine + atp c ATP C10H12N5O13P3 + h2o c H2O H2O -> pi c Phosphate + ppi c Diphosphate + amet c S-Adenosyl-L-methionine  (cytosol)
   Genes: WP_014621682

514. 2.0amet c+pe161 c→2.0ahcys c+cpe160 c+2.0h c (CFAS160E__cytop), EC 2.1.1.79
   pe161 c Phosphatidylethanolamine (dihexadec-9enoyl, n-C16:1) + 2 amet c S-Adenosyl-L-methionine -> 2 ahcys c S-Adenosyl-L-homocysteine + 2 h c H+ + cpe160 c Cyclopropane phosphatidylethanolamine (dihexadec-9,10-cyclo-anoyl, n-C16:0 cyclo)  (cytosol)
   Genes: WP_011680651

515. 2.0amet c+cpppg3 c→2.0co2 c+2.0dad 5 c+2.0met L c+pppg9 c (CPPPGO2__cytop), EC 1.3.98.3, 1.3.99.22
   cpppg3 c Coproporphyrinogen III + 2 amet c S-Adenosyl-L-methionine -> 2 co2 c CO2 CO2 + 2 met L c L-Methionine + 2 dad 5 c 5'-Deoxyadenosine + pppg9 c Protoporphyrinogen IX  (cytosol)
   Genes: WP_014608434